# Lysine biosynthesis - Methanothermobacter sp. MT-2
KEGG pathway metz00300
Organism: Methanothermobacter sp. MT-2 (Prokaryotes > Archaea > Methanobacteriota > Methanothermobacter)
Projected from a reference pathway through KEGG orthologs, so not all of it need apply to this organism.
Class: Metabolism > Amino acid metabolism

[Lysine biosynthesis, DAP aminotransferase pathway, aspartate => lysine (module M00527, complete in this genome)]
(1) L-Aspartate => 4-Phospho-L-aspartate. ATP + L-Aspartate <=> ADP + 4-Phospho-L-aspartate (R00480, EC 2.7.2.4). Catalysed by aspartate kinase: METMT2_0868.
(2) 4-Phospho-L-aspartate => L-Aspartate 4-semialdehyde. L-Aspartate 4-semialdehyde + Orthophosphate + NADP+ <=> 4-Phospho-L-aspartate + NADPH + H+ (R02291, EC 1.2.1.11). Catalysed by aspartate-semialdehyde dehydrogenase: METMT2_0865.
(3) L-Aspartate 4-semialdehyde => (2S,4S)-4-Hydroxy-2,3,4,5-tetrahydrodipicolinate. L-Aspartate 4-semialdehyde + Pyruvate <=> (2S,4S)-4-Hydroxy-2,3,4,5-tetrahydrodipicolinate + H2O (R10147, EC 4.3.3.7). Catalysed by 4-hydroxy-tetrahydrodipicolinate synthase: METMT2_0867.
(4) (2S,4S)-4-Hydroxy-2,3,4,5-tetrahydrodipicolinate => 2,3,4,5-Tetrahydrodipicolinate. 2,3,4,5-Tetrahydrodipicolinate + NAD+ + H2O <=> (2S,4S)-4-Hydroxy-2,3,4,5-tetrahydrodipicolinate + NADH + H+ (R04198, EC 1.17.1.8). Catalysed by 4-hydroxy-tetrahydrodipicolinate reductase: METMT2_0866. Alternatively: 2,3,4,5-Tetrahydrodipicolinate + NADP+ + H2O <=> (2S,4S)-4-Hydroxy-2,3,4,5-tetrahydrodipicolinate + NADPH + H+ (R04199, EC 1.17.1.8). Catalysed by 4-hydroxy-tetrahydrodipicolinate reductase: METMT2_0866.
(5) 2,3,4,5-Tetrahydrodipicolinate <=> LL-2,6-Diaminoheptanedioate. LL-2,6-Diaminoheptanedioate + 2-Oxoglutarate <=> 2,3,4,5-Tetrahydrodipicolinate + L-Glutamate + H2O (R07613, EC 2.6.1.83). Catalysed by LL-diaminopimelate aminotransferase: METMT2_0300.
(6) LL-2,6-Diaminoheptanedioate <=> meso-2,6-Diaminoheptanedioate (R02735, EC 5.1.1.7). Catalysed by diaminopimelate epimerase: METMT2_1322.
(7) meso-2,6-Diaminoheptanedioate => L-Lysine. meso-2,6-Diaminoheptanedioate <=> L-Lysine + CO2 (R00451, EC 4.1.1.20). Catalysed by diaminopimelate decarboxylase: METMT2_1323.

[Further reactions]
2-Oxoglutarate + Acetyl-CoA => (R)-2-Hydroxybutane-1,2,4-tricarboxylate. Acetyl-CoA + H2O + 2-Oxoglutarate <=> (R)-2-Hydroxybutane-1,2,4-tricarboxylate + CoA (R00271, EC 2.3.3.14). Catalysed by methanogen homocitrate synthase: METMT2_1469.
(R)-2-Hydroxybutane-1,2,4-tricarboxylate <=> (Z)-But-1-ene-1,2,4-tricarboxylate. (R)-2-Hydroxybutane-1,2,4-tricarboxylate <=> (Z)-But-1-ene-1,2,4-tricarboxylate + H2O (R03444, EC 4.2.1.114). Catalysed by methanogen homoaconitase large subunit: METMT2_1470; methanogen homoaconitase small subunit: METMT2_0903.
(Z)-But-1-ene-1,2,4-tricarboxylate <=> Homoisocitrate. Homoisocitrate <=> (Z)-But-1-ene-1,2,4-tricarboxylate + H2O (R04371, EC 4.2.1.114). Catalysed by methanogen homoaconitase large subunit: METMT2_1470; methanogen homoaconitase small subunit: METMT2_0903.
Homoisocitrate <=> 2-Oxoadipate. Homoisocitrate + NAD+ <=> 2-Oxoadipate + CO2 + NADH + H+ (R01934, EC 1.1.1.87). Catalysed by methanogen homoisocitrate dehydrogenase: METMT2_0650.
N-Succinyl-2-L-amino-6-oxoheptanedioate <=> N-Succinyl-LL-2,6-diaminoheptanedioate. N-Succinyl-LL-2,6-diaminoheptanedioate + 2-Oxoglutarate <=> N-Succinyl-2-L-amino-6-oxoheptanedioate + L-Glutamate (R04475, EC 2.6.1.17). Catalysed by acetylornithine/N-succinyldiaminopimelate aminotransferase: METMT2_1325.
meso-2,6-Diaminoheptanedioate => UDP-N-acetylmuramoyl-L-alanyl-gamma-D-glutamyl-meso-2,6-diaminopimelate. ATP + UDP-N-acetylmuramoyl-L-alanyl-D-glutamate + meso-2,6-Diaminoheptanedioate <=> ADP + Orthophosphate + UDP-N-acetylmuramoyl-L-alanyl-gamma-D-glutamyl-meso-2,6-diaminopimelate (R02788, EC 6.3.2.13). Catalysed by UDP-N-acetylmuramoyl-L-alanyl-D-glutamate--2,6-diaminopimelate ligase: METMT2_0580.
L-Homoserine <=> L-Aspartate 4-semialdehyde. L-Homoserine + NAD+ <=> L-Aspartate 4-semialdehyde + NADH + H+ (R01773, EC 1.1.1.3). Catalysed by homoserine dehydrogenase: METMT2_0541.
L-Homoserine <=> L-Aspartate 4-semialdehyde. L-Homoserine + NADP+ <=> L-Aspartate 4-semialdehyde + NADPH + H+ (R01775, EC 1.1.1.3). Catalysed by homoserine dehydrogenase: METMT2_0541.

[Compounds on the reference map, across all species]
Acetyl-CoA; 2-Oxoglutarate; L-Lysine; L-Aspartate; L-Homoserine; 2-Oxoadipate; L-Aspartate 4-semialdehyde; N6-(L-1,3-Dicarboxypropyl)-L-lysine; LL-2,6-Diaminoheptanedioate; meso-2,6-Diaminoheptanedioate; L-2-Aminoadipate; (R)-2-Hydroxybutane-1,2,4-tricarboxylate; 4-Phospho-L-aspartate; L-2-Amino-6-oxoheptanedioate; 2,3,4,5-Tetrahydrodipicolinate; (Z)-But-1-ene-1,2,4-tricarboxylate; L-2-Aminoadipate 6-semialdehyde; N6-Acetyl-LL-2,6-diaminoheptanedioate; N-Succinyl-LL-2,6-diaminoheptanedioate; N-Succinyl-2-L-amino-6-oxoheptanedioate; UDP-N-acetylmuramoyl-L-alanyl-gamma-D-glutamyl-meso-2,6-diaminopimelate; UDP-N-acetylmuramoyl-L-alanyl-D-glutamyl-6-carboxy-L-lysyl-D-alanyl-D-alanine; alpha-Aminoadipoyl-S-acyl enzyme; N-Acetyl-L-2-amino-6-oxopimelate; L-2-Aminoadipate adenylate; Homoisocitrate; L-Pyrrolysine; LysW-gamma-L-alpha-aminoadipate; LysW-gamma-L-alpha-aminoadipyl 6-phosphate; LysW-gamma-L-alpha-aminoadipate 6-semialdehyde; LysW-gamma-L-lysine; (2S,4S)-4-Hydroxy-2,3,4,5-tetrahydrodipicolinate; (2R,3R)-3-Methylornithine; (2R,3R)-3-Methylornithinyl-N6-lysine; (2R,3R)-3-Methylglutamyl-5-semialdehyde-N6-lysine

[Modules complete in this genome]
Lysine biosynthesis, DAP aminotransferase pathway, aspartate => lysine (M00527)
2-Oxocarboxylic acid chain extension, 2-oxoglutarate => 2-oxoadipate => 2-oxopimelate => 2-oxosuberate (M00608)

[Related pathways]
Glycolysis / Gluconeogenesis; Citrate cycle (TCA cycle); Alanine, aspartate and glutamate metabolism; Glycine, serine and threonine metabolism; Lysine degradation; Pyruvate metabolism
